AGORA2 Escherichia coli P0298942 12: Phenylalanine metabolism
Organism: Escherichia coli P0298942 12
27 reactions and 29 genes.

reaction | equation | compartment | EC | gene rule | PMID
3HCINNMH: 3-hydroxycinnamate hydroxylase | 3-hydroxycinnamic acid + H+ + NADH + O2 => 2,3-dihydroxicinnamic acid + H2O + NAD+ | cytosol | 1.14.13.- | ECP029894212_RS21985 | -
3HPPPNH: 3-(3-hydroxy-phenyl)propionate hydroxylase | 3-(3-hydroxy-phenyl)propionate + H+ + NADH + O2 => 3-(2,3-Dihydroxyphenyl)propanoate + H2O + NAD+ | cytosol | 1.14.13.- | ECP029894212_RS21985 | -
CINNDO: Cinnamate dioxygenase | trans-Cinnamate + H+ + NADH + O2 => cis-3-(3-carboxyethenyl)-3,5-cyclohexadiene-1,2-diol + NAD+ | cytosol | 1.14.12.19, 1.14.12.- | ECP029894212_RS11255 or ECP029894212_RS11250 | -
DHCIND: 2,3-dihydroxycinnamate dehydrogenase | cis-3-(3-carboxyethenyl)-3,5-cyclohexadiene-1,2-diol + NAD+ => 2,3-dihydroxicinnamic acid + H+ + NADH | cytosol | 1.3.1.87 | ECP029894212_RS11245 | -
DDPA: 3-deoxy-D-arabino-heptulosonate 7-phosphate synthetase | D-Erythrose 4-phosphate + H2O + Phosphoenolpyruvate => 2-Dehydro-3-deoxy-D-arabino-heptonate 7-phosphate + phosphate | cytosol | 4.1.2.15 | unknown gene and (ECP029894212_RS10960 or ECP029894212_RS20000 or ECP029894212_RS15465) and unknown gene | -
DHQS: 3-dehydroquinate synthase | 2-Dehydro-3-deoxy-D-arabino-heptonate 7-phosphate => 3-Dehydroquinate + phosphate | cytosol | 4.2.3.4 | ECP029894212_RS06995 | -
DHQTi: 3-dehydroquinate dehydratase, irreversible | 3-Dehydroquinate => 3-Dehydroshikimate + H2O | cytosol | 4.2.1.10 | ECP029894212_RS15530 | -
SHK3Dr: shikimate dehydrogenase | 3-Dehydroshikimate + H+ + NADPH <=> NADP+ + Shikimate | cytosol | 1.1.1.25 | ECP029894212_RS03885 or ECP029894212_RS15535 | -
SHKK: shikimate kinase | ATP + Shikimate => ADP + H+ + Shikimate 5-phosphate | cytosol | 2.7.1.71 | 1116149.3.3601_1.peg | -
PSCVT: 3-phosphoshikimate 1-carboxyvinyltransferase | Phosphoenolpyruvate + Shikimate 5-phosphate <=> 5-O-(1-Carboxyvinyl)-3-phosphoshikimate + phosphate | cytosol | 2.5.1.19 | 1116149.3.958_6.peg | -
CHORS: chorismate synthase | 5-O-(1-Carboxyvinyl)-3-phosphoshikimate => chorismate + phosphate | cytosol | 4.2.3.5 | 1116149.3.2461.peg | -
CHORM: chorismate mutase | chorismate => Prephenate | cytosol | 5.4.99.5 | 1116149.3.2737_10_13.peg or 1116149.3.2738_10_23.peg or 1116149.3.474_10.peg | -
LARGNAT: L-arogenate:2-oxoglutarate aminotransferase | L-Arogenate + Oxaloacetate <=> L-aspartate + Prephenate | cytosol | 2.6.1.57 | 1116149.3.2147_20.peg or 1116149.3.4361_16.peg or 1116149.3.4748_21.peg or 1116149.3.978_21.peg | -
PPNDH: prephenate dehydratase | H+ + Prephenate => CO2 + H2O + keto-phenylpyruvate | cytosol | 4.2.1.51 | 1116149.3.2737_10_13.peg | -
PHETA1: Phenylalanine Transaminase | 2-Oxoglutarate + L-phenylalanine <=> L-glutamate + keto-phenylpyruvate | cytosol | 2.6.1.1, 2.6.1.42, 2.6.1.5, 2.6.1.57, 2.6.1.58, 2.6.1.9 | 1116149.3.2147_20.peg or 1116149.3.4361_16.peg or 1116149.3.4748_21.peg or 1116149.3.978_21.peg | -
PPOR: Phenylpyruvate:Oxygen Oxidoreductase (Hydroxylating, Decarboxylating) | O2 + keto-phenylpyruvate => 2-Hydroxyphenylacetate + CO2 | cytosol | 1.13.11.27 | ECP029894212_RS02600 | -
HKNDDH: 2-hydroxy-6-ketonona-2,4-dienedioic acid hydrolase | H2O + 2-Hydroxy-6-oxonona-2,4-diene-1,9-dioate => H+ + 2-Oxopent-4-enoate + Succinate | cytosol | 3.7.1.- | ECP029894212_RS21975 | -
OP4ENH: 2-oxopent-4-enoate hydratase | H2O + 2-Oxopent-4-enoate => 4-Hydroxy-2-oxopentanoate | cytosol | 4.2.1.80 | ECP029894212_RS21970 | -
HOPNTAL: 4-hydroxy-2-oxopentanoate aldolase | 4-Hydroxy-2-oxopentanoate => Acetaldehyde + Pyruvate | cytosol | 4.1.3.39 | ECP029894212_RS21960 | -
HKNTDH: 2-hydroxy-6-ketononotrienedioate hydrolase | H2O + 2-hydroxy-6-ketononatrienedioate => Fumarate + H+ + 2-Oxopent-4-enoate | cytosol | 3.7.1.14 | ECP029894212_RS21975 | -
MELTOX: Melilotate 3-monooxygenase | H+ + Melilotate + NADH + O2 => 3-(2,3-Dihydroxyphenyl)propanoate + H2O + NAD+ | cytosol | 1.14.13.4 | ECP029894212_RS21985 | -
PPPNDO: Phenylpropanoate Dioxygenase | H+ + NADH + O2 + Phenylpropanoate => cis-3-(3-carboxyethyl)-3,5-cyclohexadiene-1,2-diol + NAD+ | cytosol | 1.14.12.19 | ECP029894212_RS11255 or ECP029894212_RS11250 or (ECP029894212_RS11240 and ECP029894212_RS0124940) | -
DHPPD: 2,3-dihydroxyphenylpropionate dehydrogenase | cis-3-(3-carboxyethyl)-3,5-cyclohexadiene-1,2-diol + NAD+ => 3-(2,3-Dihydroxyphenyl)propanoate + H+ + NADH | cytosol | 1.3.1.87 | ECP029894212_RS11245 | -
r0545: Phenylacetaldehyde:NAD+ Oxidoreductase Phenylalanine Metabolism Styrene Degradation | H2O + NAD+ + phenylacetaldehyde => 2 H+ + NADH + phenylacetate | cytosol | 1.2.1.5 | ECP029894212_RS16725 | -
PACCOAL: Phenylacetate Coenzyme A Ligase | ATP + CoA + phenylacetate => AMP + phenylacetyl-CoA(4-) + Diphosphate | cytosol | 6.2.1.30 | ECP029894212_RS16665 | -
PHACOAO: predicted multicomponent oxygenase/reductase subunit for phenylacetic acid degradation | H2O + O2 + phenylacetyl-CoA(4-) => cis-dihydrodiol derivative of phenylacetyl-CoA | cytosol | 1.14.13.149 | - | -
KACOAT2: Beta-ketoadipyl-CoA thiolase | CoA + cis-dihydrodiol derivative of phenylacetyl-CoA + H2O => Acetyl-CoA + 3-hydroxyadipyl-CoA | cytosol | 2.3.1.16 | - | -

Genes: ECP029894212_RS21985, 1116149.3.2737_10_13.peg, 1116149.3.2738_10_23.peg, 1116149.3.474_10.peg, 1116149.3.2461.peg, ECP029894212_RS11255, ECP029894212_RS11250, ECP029894212_RS10960, ECP029894212_RS20000, ECP029894212_RS15465, ECP029894212_RS11245, ECP029894212_RS06995, ECP029894212_RS15530, ECP029894212_RS21975, ECP029894212_RS21960, 1116149.3.2147_20.peg, 1116149.3.4361_16.peg, 1116149.3.4748_21.peg, 1116149.3.978_21.peg, ECP029894212_RS21970, ECP029894212_RS16665, ECP029894212_RS02600, ECP029894212_RS11240, ECP029894212_RS0124940, 1116149.3.958_6.peg, ECP029894212_RS03885, ECP029894212_RS15535, 1116149.3.3601_1.peg, ECP029894212_RS16725